One subsystem of 1828556.0 (lanl/friendlyNets), a genome-scale metabolic model of Butyricicoccus sp. N54.MGS-46: 3 reactions and 3 genes.
The model file names no subsystems; reactions are grouped by the subsystem or pathway that their identifiers have in BiGG, VMH, KEGG or MetaCyc, so a group may be only a fragment of its pathway.

1. alanine racemase, EC 5.1.1.1
   L-Alanine <-> D-Alanine  (cytosol)
   Genes: WP_117555035.1

2. D-Alanine:2-oxoglutarate aminotransferase, EC 2.6.1.21
   D-Alanine + 2-Oxoglutarate <-> D-Glutamate + Pyruvate  (cytosol)
   Genes: WP_118361674.1

3. D-AlanineD-Alanine ligase (ADP-forming), EC 6.3.2.4
   ATP + 2 D-Alanine -> ADP + Phosphate + H+ + Ala-Ala  (cytosol)
   Genes: WP_118480915.1

Genes: WP_118361674.1, WP_117555035.1, WP_118480915.1

Subsystem: D-Alanine metabolism